One subsystem of allOutput (diCenzo-GC/S_meliloti_pSymA_swapping), a genome-scale metabolic model of an organism or community that the file does not name: 14 reactions and 16 genes.
The model file names no subsystems; reactions are grouped by the subsystem or pathway that their identifiers have in BiGG, VMH, KEGG or MetaCyc, so a group may be only a fragment of its pathway.

- NAD + ATP ⇌ NADP + ADP in the cytosol. ATP:NAD+ 2'-phosphotransferase (EC 2.7.1.23), encoded by Annotated_BL225C.CDS.8098.
- NAD + NADPH ⇌ NADH + NADP in the cytosol. NADPH:NAD+ oxidoreductase (B-specific) (EC 1.6.1.1, 1.6.1.2, 1.6.1.3), encoded by (Annotated_BL225C.CDS.9824 or Annotated_BL225C.CDS.9823) or Annotated_BL225C.CDS.9822 or Annotated_BL225C.CDS.8616.
- O2 + L-Aspartate → H+ + H2O2 + Iminoaspartate in the cytosol. L-aspartate oxidase (EC 1.4.3.16), encoded by Annotated_BL225C.CDS.7860.
- Glycerone-phosphate + Iminoaspartate → 2 H2O + H+ + Phosphate + Quinolinate in the cytosol. quinolinate synthase (EC 2.5.1.72), encoded by Annotated_BL225C.CDS.7859.
- 2 H+ + PRPP + Quinolinate → PPi + CO2 + Nicotinate ribonucleotide in the cytosol. Nicotinate-nucleotide:pyrophosphate phosphoribosyltransferase (EC 2.4.2.19), encoded by Annotated_BL225C.CDS.7861.
- PPi + Nicotinate ribonucleotide ⇌ H+ + PRPP + Niacin in the cytosol. Nicotinate D-ribonucleotide:pyrophosphate phosphoribosyltransferase (EC 2.4.2.11), encoded by Annotated_BL225C.CDS.7347.
- Phosphate + Nicotinate D-ribonucleoside ⇌ Ribose 1-phosphate + Niacin in the cytosol. Nicotinate D-ribonucleoside:orthophosphate ribosyltransferase (EC 2.4.2.1), encoded by Annotated_BL225C.CDS.7613 or Annotated_BL225C.CDS.10374.
- Phosphate + N-Ribosylnicotinamide ⇌ Ribose 1-phosphate + Nicotinamide in the cytosol. N-Ribosylnicotinamide:orthophosphate ribosyltransferase (EC 2.4.2.1), encoded by Annotated_BL225C.CDS.7613 or Annotated_BL225C.CDS.10374.
- H2O + Nicotinamide → NH3 + Niacin in the cytosol. Nicotinamide amidohydrolase (EC 3.5.1.19, 3.5.1.4), encoded by Annotated_BL225C.CDS.217.
- ATP + Nicotinate ribonucleotide ⇌ PPi + Deamido-NAD in the cytosol. ATP:nicotinamide-nucleotide adenylyltransferase (EC 2.7.7.1, 2.7.7.18), encoded by Annotated_BL225C.CDS.10066.
- ATP + NH3 + Deamido-NAD → NAD + PPi + AMP in the cytosol. Deamino-NAD+:ammonia ligase (AMP-forming) (EC 6.3.1.5, 6.3.5.1), encoded by Annotated_BL225C.CDS.13578 or Annotated_BL225C.CDS.8732.
- H2O + ATP + L-Glutamine + Deamido-NAD → NAD + PPi + L-Glutamate + AMP in the cytosol. Deamido-NAD+:L-glutamine amido-ligase (AMP-forming) (EC 6.3.5.1), encoded by Annotated_BL225C.CDS.8732.
- H2O + Nicotinate ribonucleotide → H+ + Phosphate + Nicotinate D-ribonucleoside in the cytosol. Nicotinate D-ribonucleotide phosphohydrolase (EC 3.1.3.5), encoded by Annotated_BL225C.CDS.9766.
- H2O + Nicotinamide ribonucleotide → H+ + Phosphate + N-Ribosylnicotinamide in the cytosol. Nicotinamide ribonucleotide phosphohydrolase (EC 3.1.3.5), encoded by Annotated_BL225C.CDS.9766.

Subsystem: Nicotinate and nicotinamide metabolism